Merged_Matrix_Aarash_Sampling (opencobra/cobratoolbox): Exchange/demand reaction
Organism: Escherichia coli str. K-12 substr. MG1655
17 reactions.
The model file names no subsystems; reactions are grouped by the subsystem or pathway that their identifiers have in BiGG, VMH, KEGG or MetaCyc, so a group may be only a fragment of its pathway.

Boundary reactions, extracellular space, leaves the system: ac; akg; etoh; for; fum; pyr; succ.
Boundary reactions, extracellular space, both ways: CO2; fe2; H+; H2O; h2s; mg2; Ammonium; O2; Phosphate; zn2.